v1 (niazchebuet/mazie_CH): Reactions with no subsystem (part 7 of 94)
Organism: Zea mays
2256 reactions and 3193 genes.

reaction | equation | compartment | EC | gene rule | PMID
MR01257[q]: (16 0-18 3)-DAG to (18 3)-2AG and Palmitic Acid | H2O + (16:0-18:3)-DAG → C16:0-Ffa + (18:3)-2AG |  Mesophyll plastid | - | - | -
MR01285[q] | UDP-Alpha-D-Galactose + (16:0-18:3)-DAG ⇌ UDP + 16:0/18:3-MGDG |  Mesophyll plastid | - | - | -
MR01261[q]: (18 2-16 1t)-DAG to (16 1t)-2AG and Linoleate | H2O + (18:2-16:1t)-DAG → C18:2-Ffa + (16:1t)-2AG |  Mesophyll plastid | - | - | -
MR01232[q]: (16 0-18 2)-PG to (16 0-18 3)-PG | (16:0-18:2)-PG → 2 H+ + (16:0-18:3)-PG |  Mesophyll plastid | - | - | -
MR01242[q]: (16 0-18 2)-PG to (16 0-18 2)-DAG | H2O + (16:0-18:2)-PG → Glycerol-3P + (16:0-18:2)-DAG |  Mesophyll plastid | - | - | -
MR01110[q]: (16 0-18 2)-DAG to (16 0-18 2)-MGDG | UDP-Alpha-D-Galactose + (16:0-18:2)-DAG ⇌ UDP + 16:0/18:2-MGDG |  Mesophyll plastid | - | - | -
MR01255[q]: (16 0-18 2)-DAG to (18 2)-2AG and Palmitic Acid | H2O + (16:0-18:2)-DAG → C16:0-Ffa + (18:2)-2AG |  Mesophyll plastid | - | - | -
MR01094[q]: (16 0)-LPA to (16 0-18 2)-PA | C18:2-Fa_CoA + 1-Palmitoylglycerol 3-Phosphate → CoA + 16:0/18:2-PA |  Mesophyll plastid | - | - | -
MR01102[q]: (16 0-18 2) PA to (16 0-18 2)-DAG | H2O + 16:0/18:2-PA → Orthophosphate + (16:0-18:2)-DAG |  Mesophyll plastid | - | - | -
MR01207[q]: (16 0-18 2)-PA to (16 0-18 2)-CDP-DAG | CTP + 16:0/18:2-PA → Diphosphate + (16:0-18:2)-CDP-DAG |  Mesophyll plastid | - | - | -
MR01096[q]: (16 0)-LPA to (16 0-18 3)-PA | 1-Palmitoylglycerol 3-Phosphate + (9Z,12Z,15Z)-Octadecatrienoyl-CoA → CoA + 16:0/18:3-PA |  Mesophyll plastid | - | - | -
MR01104[q]: (16 0-18 3) PA to (16 0-18 3)-DAG | H2O + 16:0/18:3-PA → Orthophosphate + (16:0-18:3)-DAG |  Mesophyll plastid | - | - | -
MR01209[q]: (16 0-18 3)-PA to (16 0-18 3)-CDP-DAG | CTP + 16:0/18:3-PA → Diphosphate + (16:0-18:3)-CDP-DAG |  Mesophyll plastid | - | - | -
MR01097[q]: (16 0)-LPA to (16 0-16 0)-PA | C16:0-Fa_CoA + 1-Palmitoylglycerol 3-Phosphate → CoA + 16:0/16:0-PA |  Mesophyll plastid | - | - | -
MR01210[q]: (16 0-16 0)-PA to (16 0-16 0)-CDP-DAG | CTP + 16:0/16:0-PA → Diphosphate + (16:0-16:0)-CDP-DAG |  Mesophyll plastid | - | - | -
MR01289[q] | H2O + 16:0/16:0-PA → Orthophosphate + (16:0-16:0)-DAG |  Mesophyll plastid | - | - | -
MR01262[q]: (18 3-16 1t)-DAG to (16 1t)-2AG and (9Z,12Z,15Z)-Octadecatrienoic acid | H2O + (18:316:1t)-DAG → (9Z,12Z,15Z)-Octadecatrienoic Acid + (16:1t)-2AG |  Mesophyll plastid | - | - | -
MR01247[q]: (18 1-16 1t)-PG to (18 1-16 1t)-DAG | H2O + (18:1-16:1t)-PG → Glycerol-3P + (18:1-16:1t)-DAG |  Mesophyll plastid | - | - | -
MR01260[q]: (18 1-16 1t)-DAG to (16 1t)-2AG and Oleic acid | H2O + (18:1-16:1t)-DAG → (9Z)-Octadecenoic Acid + (16:1t)-2AG |  Mesophyll plastid | - | - | -
MR01230[q]: (16 0-18 1)-PG to (16 0-18 2)-PG | (16:0-18:1)-PG → 2 H+ + (16:0-18:2)-PG |  Mesophyll plastid | - | - | -
MR01238[q]: (16 0-18 1)-PG to (16 0-18 1)-DAG | H2O + (16:0-18:1)-PG → Glycerol-3P + (16:0-18:1)-DAG |  Mesophyll plastid | - | - | -
MR01202[q]: (18 1-18 1) PA to (18 1-18 1)-CDP-DAG | CTP + 18:1/18:1-PA → Diphosphate + (18:1-18:1)-CDP-DAG |  Mesophyll plastid | - | - | -
MR01098[q]: (18 1)-LPA to (16 0-18 1) PA | C18:1-Lpa + C16:0-Fa_CoA → CoA + 16:0/18:1-PA |  Mesophyll plastid | - | - | -
MR00005[c] | Alkyl-Hydro-Peroxides + 2 Prot-Cys ⇌ H2O + Alcohol + Bcaa-Dehydrogenase-Dh-Lipoyl |  Bundle sheath cytosol | - | LOC100037830 or LOC100283690 or LOC100037830 or LOC100217217 or LOC100037830 or LOC100282595 or LOC100283690 or LOC100217217 or LOC100283690 or LOC100282595 or LOC100217217 or LOC100282595 | -
MR00108[c] | Alcohol + NAD ⇌ H+ + NADH + Aldehydes-Or-Ketones |  Bundle sheath cytosol | - | LOC100194367 or LOC100284821 or LOC100194367 or GRMZM2G344911 or LOC100194367 or GRMZM2G445384 or LOC100194367 or LOC100284583 or LOC100194367 or GRMZM2G316789 or LOC100194367 or LOC103653744 or LOC100194367 or LOC100281855 or LOC100194367 or LOC103655008 or LOC100194367 or LOC103650303 or LOC100194367 or LOC100273624 or LOC100194367 or GRMZM2G358051 or LOC100194367 or LOC100383092 or LOC100194367 or GRMZM2G118183 or LOC100194367 or GRMZM2G416110 or LOC100194367 or LOC100273168 or LOC100194367 or LOC103504713 or LOC100194367 or GRMZM2G059361 or LOC100194367 or LOC100272980 or LOC100194367 or LOC100272980 or LOC100194367 or LOC100272665 or LOC100194367 or LOC103639250 or LOC100194367 or LOC100282854 or LOC100194367 or LOC100384630 or LOC100194367 or LOC100381485 or LOC100194367 or LOC103633384 or LOC100194367 or LOC100216664 or LOC100194367 or LOC100280106 or LOC100194367 or LOC103629782 or LOC100194367 or LOC100273876 or LOC100194367 or LOC100282128 or LOC100194367 or LOC100284029 or LOC100194367 or LOC100274506 or LOC100194367 or LOC100277072 or LOC100194367 or gl8 or LOC100194367 or LOC542459 or LOC100194367 or LOC542364 or LOC100194367 or LOC100382854 or LOC100194367 or LOC103653730 or LOC100194367 or LOC100272578 or LOC100194367 or GRMZM2G005107 or LOC100194367 or LOC100191925 or LOC100194367 or LOC100286255 or LOC100194367 or LOC103646607 or LOC100194367 or LOC103646611 or LOC100194367 or LOC100282413 or LOC100194367 or LOC103648195 or LOC100194367 or LOC103648197 or LOC100194367 or LOC100273217 or LOC100194367 or LOC100193894 or LOC100194367 or LOC100282692 or LOC100194367 or ts2 or LOC100194367 or LOC100192507 or LOC100194367 or LOC100272357 or LOC100194367 or LOC100383565 or LOC100194367 or LOC100286139 or LOC100194367 or LOC542363 or LOC100194367 or LOC103644286 or LOC100284821 or GRMZM2G344911 or LOC100284821 or GRMZM2G445384 or LOC100284821 or LOC100284583 or LOC100284821 or GRMZM2G316789 or LOC100284821 or LOC103653744 or LOC100284821 or LOC100281855 or LOC100284821 or LOC103655008 or LOC100284821 or LOC103650303 or LOC100284821 or LOC100273624 or LOC100284821 or GRMZM2G358051 or LOC100284821 or LOC100383092 or LOC100284821 or GRMZM2G118183 or LOC100284821 or GRMZM2G416110 or LOC100284821 or LOC100273168 or LOC100284821 or LOC103504713 or LOC100284821 or GRMZM2G059361 or LOC100284821 or LOC100272980 or LOC100284821 or LOC100272980 or LOC100284821 or LOC100272665 or LOC100284821 or LOC103639250 or LOC100284821 or LOC100282854 or LOC100284821 or LOC100384630 or LOC100284821 or LOC100381485 or LOC100284821 or LOC103633384 or LOC100284821 or LOC100216664 or LOC100284821 or LOC100280106 or LOC100284821 or LOC103629782 or LOC100284821 or LOC100273876 or LOC100284821 or LOC100282128 or LOC100284821 or LOC100284029 or LOC100284821 or LOC100274506 or LOC100284821 or LOC100277072 or LOC100284821 or gl8 or LOC100284821 or LOC542459 or LOC100284821 or LOC542364 or LOC100284821 or LOC100382854 or LOC100284821 or LOC103653730 or LOC100284821 or LOC100272578 or LOC100284821 or GRMZM2G005107 or LOC100284821 or LOC100191925 or LOC100284821 or LOC100286255 or LOC100284821 or LOC103646607 or LOC100284821 or LOC103646611 or LOC100284821 or LOC100282413 or LOC100284821 or LOC103648195 or LOC100284821 or LOC103648197 or LOC100284821 or LOC100273217 or LOC100284821 or LOC100193894 or LOC100284821 or LOC100282692 or LOC100284821 or ts2 or LOC100284821 or LOC100192507 or LOC100284821 or LOC100272357 or LOC100284821 or LOC100383565 or LOC100284821 or LOC100286139 or LOC100284821 or LOC542363 or LOC100284821 or LOC103644286 or GRMZM2G344911 or GRMZM2G445384 or GRMZM2G344911 or LOC100284583 or GRMZM2G344911 or GRMZM2G316789 or GRMZM2G344911 or LOC103653744 or GRMZM2G344911 or LOC100281855 or GRMZM2G344911 or LOC103655008 or GRMZM2G344911 or LOC103650303 or GRMZM2G344911 or LOC100273624 or GRMZM2G344911 or GRMZM2G358051 or GRMZM2G344911 or LOC100383092 or GRMZM2G344911 or GRMZM2G118183 or GRMZM2G344911 or GRMZM2G416110 or GRMZM2G344911 or LOC100273168 or GRMZM2G344911 or LOC103504713 or GRMZM2G344911 or GRMZM2G059361 or GRMZM2G344911 or LOC100272980 or GRMZM2G344911 or LOC100272980 or GRMZM2G344911 or LOC100272665 or GRMZM2G344911 or LOC103639250 or GRMZM2G344911 or LOC100282854 or GRMZM2G344911 or LOC100384630 or GRMZM2G344911 or LOC100381485 or GRMZM2G344911 or LOC103633384 or GRMZM2G344911 or LOC100216664 or GRMZM2G344911 or LOC100280106 or GRMZM2G344911 or LOC103629782 or GRMZM2G344911 or LOC100273876 or GRMZM2G344911 or LOC100282128 or GRMZM2G344911 or LOC100284029 or GRMZM2G344911 or LOC100274506 or GRMZM2G344911 or LOC100277072 or GRMZM2G344911 or gl8 or GRMZM2G344911 or LOC542459 or GRMZM2G344911 or LOC542364 or GRMZM2G344911 or LOC100382854 or GRMZM2G344911 or LOC103653730 or GRMZM2G344911 or LOC100272578 or GRMZM2G344911 or GRMZM2G005107 or GRMZM2G344911 or LOC100191925 or GRMZM2G344911 or LOC100286255 or GRMZM2G344911 or LOC103646607 or GRMZM2G344911 or LOC103646611 or GRMZM2G344911 or LOC100282413 or GRMZM2G344911 or LOC103648195 or GRMZM2G344911 or LOC103648197 or GRMZM2G344911 or LOC100273217 or GRMZM2G344911 or LOC100193894 or GRMZM2G344911 or LOC100282692 or GRMZM2G344911 or ts2 or GRMZM2G344911 or LOC100192507 or GRMZM2G344911 or LOC100272357 or GRMZM2G344911 or LOC100383565 or GRMZM2G344911 or LOC100286139 or GRMZM2G344911 or LOC542363 or GRMZM2G344911 or LOC103644286 or GRMZM2G445384 or LOC100284583 or GRMZM2G445384 or GRMZM2G316789 or GRMZM2G445384 or LOC103653744 or GRMZM2G445384 or LOC100281855 or GRMZM2G445384 or LOC103655008 or GRMZM2G445384 or LOC103650303 or GRMZM2G445384 or LOC100273624 or GRMZM2G445384 or GRMZM2G358051 or GRMZM2G445384 or LOC100383092 or GRMZM2G445384 or GRMZM2G118183 or GRMZM2G445384 or GRMZM2G416110 or GRMZM2G445384 or LOC100273168 or GRMZM2G445384 or LOC103504713 or GRMZM2G445384 or GRMZM2G059361 or GRMZM2G445384 or LOC100272980 or GRMZM2G445384 or LOC100272980 or GRMZM2G445384 or LOC100272665 or GRMZM2G445384 or LOC103639250 or GRMZM2G445384 or LOC100282854 or GRMZM2G445384 or LOC100384630 or GRMZM2G445384 or LOC100381485 or GRMZM2G445384 or LOC103633384 or GRMZM2G445384 or LOC100216664 or GRMZM2G445384 or LOC100280106 or GRMZM2G445384 or LOC103629782 or GRMZM2G445384 or LOC100273876 or GRMZM2G445384 or LOC100282128 or GRMZM2G445384 or LOC100284029 or GRMZM2G445384 or LOC100274506 or GRMZM2G445384 or LOC100277072 or GRMZM2G445384 or gl8 or GRMZM2G445384 or LOC542459 or GRMZM2G445384 or LOC542364 or GRMZM2G445384 or LOC100382854 or GRMZM2G445384 or LOC103653730 or GRMZM2G445384 or LOC100272578 or GRMZM2G445384 or GRMZM2G005107 or GRMZM2G445384 or LOC100191925 or GRMZM2G445384 or LOC100286255 or GRMZM2G445384 or LOC103646607 or GRMZM2G445384 or LOC103646611 or GRMZM2G445384 or LOC100282413 or GRMZM2G445384 or LOC103648195 or GRMZM2G445384 or LOC103648197 or GRMZM2G445384 or LOC100273217 or GRMZM2G445384 or LOC100193894 or GRMZM2G445384 or LOC100282692 or GRMZM2G445384 or ts2 or GRMZM2G445384 or LOC100192507 or GRMZM2G445384 or LOC100272357 or GRMZM2G445384 or LOC100383565 or GRMZM2G445384 or LOC100286139 or GRMZM2G445384 or LOC542363 or GRMZM2G445384 or LOC103644286 or LOC100284583 or GRMZM2G316789 or LOC100284583 or LOC103653744 or LOC100284583 or LOC100281855 or LOC100284583 or LOC103655008 or LOC100284583 or LOC103650303 or LOC100284583 or LOC100273624 or LOC100284583 or GRMZM2G358051 or LOC100284583 or LOC100383092 or LOC100284583 or GRMZM2G118183 or LOC100284583 or GRMZM2G416110 or LOC100284583 or LOC100273168 or LOC100284583 or LOC103504713 or LOC100284583 or GRMZM2G059361 or LOC100284583 or LOC100272980 or LOC100284583 or LOC100272980 or LOC100284583 or LOC100272665 or LOC100284583 or LOC103639250 or LOC100284583 or LOC100282854 or LOC100284583 or LOC100384630 or LOC100284583 or LOC100381485 or LOC100284583 or LOC103633384 or LOC100284583 or LOC100216664 or LOC100284583 or LOC100280106 or LOC100284583 or LOC103629782 or LOC100284583 or LOC100273876 or LOC100284583 or LOC100282128 or LOC100284583 or LOC100284029 or LOC100284583 or LOC100274506 or LOC100284583 or LOC100277072 or LOC100284583 or gl8 or LOC100284583 or LOC542459 or LOC100284583 or LOC542364 or LOC100284583 or LOC100382854 or LOC100284583 or LOC103653730 or LOC100284583 or LOC100272578 or LOC100284583 or GRMZM2G005107 or LOC100284583 or LOC100191925 or LOC100284583 or LOC100286255 or LOC100284583 or LOC103646607 or LOC100284583 or LOC103646611 or LOC100284583 or LOC100282413 or LOC100284583 or LOC103648195 or LOC100284583 or LOC103648197 or LOC100284583 or LOC100273217 or LOC100284583 or LOC100193894 or LOC100284583 or LOC100282692 or LOC100284583 or ts2 or LOC100284583 or LOC100192507 or LOC100284583 or LOC100272357 or LOC100284583 or LOC100383565 or LOC100284583 or LOC100286139 or LOC100284583 or LOC542363 or LOC100284583 or LOC103644286 or GRMZM2G316789 or LOC103653744 or GRMZM2G316789 or LOC100281855 or GRMZM2G316789 or LOC103655008 or GRMZM2G316789 or LOC103650303 or GRMZM2G316789 or LOC100273624 or GRMZM2G316789 or GRMZM2G358051 or GRMZM2G316789 or LOC100383092 or GRMZM2G316789 or GRMZM2G118183 or GRMZM2G316789 or GRMZM2G416110 or GRMZM2G316789 or LOC100273168 or GRMZM2G316789 or LOC103504713 or GRMZM2G316789 or GRMZM2G059361 or GRMZM2G316789 or LOC100272980 or GRMZM2G316789 or LOC100272980 or GRMZM2G316789 or LOC100272665 or GRMZM2G316789 or LOC103639250 or GRMZM2G316789 or LOC100282854 or GRMZM2G316789 or LOC100384630 or GRMZM2G316789 or LOC100381485 or GRMZM2G316789 or LOC103633384 or GRMZM2G316789 or LOC100216664 or GRMZM2G316789 or LOC100280106 or GRMZM2G316789 or LOC103629782 or GRMZM2G316789 or LOC100273876 or GRMZM2G316789 or LOC100282128 or GRMZM2G316789 or LOC100284029 or GRMZM2G316789 or LOC100274506 or GRMZM2G316789 or LOC100277072 or GRMZM2G316789 or gl8 or GRMZM2G316789 or LOC542459 or GRMZM2G316789 or LOC542364 or GRMZM2G316789 or LOC100382854 or GRMZM2G316789 or LOC103653730 or GRMZM2G316789 or LOC100272578 or GRMZM2G316789 or GRMZM2G005107 or GRMZM2G316789 or LOC100191925 or GRMZM2G316789 or LOC100286255 or GRMZM2G316789 or LOC103646607 or GRMZM2G316789 or LOC103646611 or GRMZM2G316789 or LOC100282413 or GRMZM2G316789 or LOC103648195 or GRMZM2G316789 or LOC103648197 or GRMZM2G316789 or LOC100273217 or GRMZM2G316789 or LOC100193894 or GRMZM2G316789 or LOC100282692 or GRMZM2G316789 or ts2 or GRMZM2G316789 or LOC100192507 or GRMZM2G316789 or LOC100272357 or GRMZM2G316789 or LOC100383565 or GRMZM2G316789 or LOC100286139 or GRMZM2G316789 or LOC542363 or GRMZM2G316789 or LOC103644286 or LOC103653744 or LOC100281855 or LOC103653744 or LOC103655008 or LOC103653744 or LOC103650303 or LOC103653744 or LOC100273624 or LOC103653744 or GRMZM2G358051 or LOC103653744 or LOC100383092 or LOC103653744 or GRMZM2G118183 or LOC103653744 or GRMZM2G416110 or LOC103653744 or LOC100273168 or LOC103653744 or LOC103504713 or LOC103653744 or GRMZM2G059361 or LOC103653744 or LOC100272980 or LOC103653744 or LOC100272980 or LOC103653744 or LOC100272665 or LOC103653744 or LOC103639250 or LOC103653744 or LOC100282854 or LOC103653744 or LOC100384630 or LOC103653744 or LOC100381485 or LOC103653744 or LOC103633384 or LOC103653744 or LOC100216664 or LOC103653744 or LOC100280106 or LOC103653744 or LOC103629782 or LOC103653744 or LOC100273876 or LOC103653744 or LOC100282128 or LOC103653744 or LOC100284029 or LOC103653744 or LOC100274506 or LOC103653744 or LOC100277072 or LOC103653744 or gl8 or LOC103653744 or LOC542459 or LOC103653744 or LOC542364 or LOC103653744 or LOC100382854 or LOC103653744 or LOC103653730 or LOC103653744 or LOC100272578 or LOC103653744 or GRMZM2G005107 or LOC103653744 or LOC100191925 or LOC103653744 or LOC100286255 or LOC103653744 or LOC103646607 or LOC103653744 or LOC103646611 or LOC103653744 or LOC100282413 or LOC103653744 or LOC103648195 or LOC103653744 or LOC103648197 or LOC103653744 or LOC100273217 or LOC103653744 or LOC100193894 or LOC103653744 or LOC100282692 or LOC103653744 or ts2 or LOC103653744 or LOC100192507 or LOC103653744 or LOC100272357 or LOC103653744 or LOC100383565 or LOC103653744 or LOC100286139 or LOC103653744 or LOC542363 or LOC103653744 or LOC103644286 or LOC100281855 or LOC103655008 or LOC100281855 or LOC103650303 or LOC100281855 or LOC100273624 or LOC100281855 or GRMZM2G358051 or LOC100281855 or LOC100383092 or LOC100281855 or GRMZM2G118183 or LOC100281855 or GRMZM2G416110 or LOC100281855 or LOC100273168 or LOC100281855 or LOC103504713 or LOC100281855 or GRMZM2G059361 or LOC100281855 or LOC100272980 or LOC100281855 or LOC100272980 or LOC100281855 or LOC100272665 or LOC100281855 or LOC103639250 or LOC100281855 or LOC100282854 or LOC100281855 or LOC100384630 or LOC100281855 or LOC100381485 or LOC100281855 or LOC103633384 or LOC100281855 or LOC100216664 or LOC100281855 or LOC100280106 or LOC100281855 or LOC103629782 or LOC100281855 or LOC100273876 or LOC100281855 or LOC100282128 or LOC100281855 or LOC100284029 or LOC100281855 or LOC100274506 or LOC100281855 or LOC100277072 or LOC100281855 or gl8 or LOC100281855 or LOC542459 or LOC100281855 or LOC542364 or LOC100281855 or LOC100382854 or LOC100281855 or LOC103653730 or LOC100281855 or LOC100272578 or LOC100281855 or GRMZM2G005107 or LOC100281855 or LOC100191925 or LOC100281855 or LOC100286255 or LOC100281855 or LOC103646607 or LOC100281855 or LOC103646611 or LOC100281855 or LOC100282413 or LOC100281855 or LOC103648195 or LOC100281855 or LOC103648197 or LOC100281855 or LOC100273217 or LOC100281855 or LOC100193894 or LOC100281855 or LOC100282692 or LOC100281855 or ts2 or LOC100281855 or LOC100192507 or LOC100281855 or LOC100272357 or LOC100281855 or LOC100383565 or LOC100281855 or LOC100286139 or LOC100281855 or LOC542363 or LOC100281855 or LOC103644286 or LOC103655008 or LOC103650303 or LOC103655008 or LOC100273624 or LOC103655008 or GRMZM2G358051 or LOC103655008 or LOC100383092 or LOC103655008 or GRMZM2G118183 or LOC103655008 or GRMZM2G416110 or LOC103655008 or LOC100273168 or LOC103655008 or LOC103504713 or LOC103655008 or GRMZM2G059361 or LOC103655008 or LOC100272980 or LOC103655008 or LOC100272980 or LOC103655008 or LOC100272665 or LOC103655008 or LOC103639250 or LOC103655008 or LOC100282854 or LOC103655008 or LOC100384630 or LOC103655008 or LOC100381485 or LOC103655008 or LOC103633384 or LOC103655008 or LOC100216664 or LOC103655008 or LOC100280106 or LOC103655008 or LOC103629782 or LOC103655008 or LOC100273876 or LOC103655008 or LOC100282128 or LOC103655008 or LOC100284029 or LOC103655008 or LOC100274506 or LOC103655008 or LOC100277072 or LOC103655008 or gl8 or LOC103655008 or LOC542459 or LOC103655008 or LOC542364 or LOC103655008 or LOC100382854 or LOC103655008 or LOC103653730 or LOC103655008 or LOC100272578 or LOC103655008 or GRMZM2G005107 or LOC103655008 or LOC100191925 or LOC103655008 or LOC100286255 or LOC103655008 or LOC103646607 or LOC103655008 or LOC103646611 or LOC103655008 or LOC100282413 or LOC103655008 or LOC103648195 or LOC103655008 or LOC103648197 or LOC103655008 or LOC100273217 or LOC103655008 or LOC100193894 or LOC103655008 or LOC100282692 or LOC103655008 or ts2 or LOC103655008 or LOC100192507 or LOC103655008 or LOC100272357 or LOC103655008 or LOC100383565 or LOC103655008 or LOC100286139 or LOC103655008 or LOC542363 or LOC103655008 or LOC103644286 or LOC103650303 or LOC100273624 or LOC103650303 or GRMZM2G358051 or LOC103650303 or LOC100383092 or LOC103650303 or GRMZM2G118183 or LOC103650303 or GRMZM2G416110 or LOC103650303 or LOC100273168 or LOC103650303 or LOC103504713 or LOC103650303 or GRMZM2G059361 or LOC103650303 or LOC100272980 or LOC103650303 or LOC100272980 or LOC103650303 or LOC100272665 or LOC103650303 or LOC103639250 or LOC103650303 or LOC100282854 or LOC103650303 or LOC100384630 or LOC103650303 or LOC100381485 or LOC103650303 or LOC103633384 or LOC103650303 or LOC100216664 or LOC103650303 or LOC100280106 or LOC103650303 or LOC103629782 or LOC103650303 or LOC100273876 or LOC103650303 or LOC100282128 or LOC103650303 or LOC100284029 or LOC103650303 or LOC100274506 or LOC103650303 or LOC100277072 or LOC103650303 or gl8 or LOC103650303 or LOC542459 or LOC103650303 or LOC542364 or LOC103650303 or LOC100382854 or LOC103650303 or LOC103653730 or LOC103650303 or LOC100272578 or LOC103650303 or GRMZM2G005107 or LOC103650303 or LOC100191925 or LOC103650303 or LOC100286255 or LOC103650303 or LOC103646607 or LOC103650303 or LOC103646611 or LOC103650303 or LOC100282413 or LOC103650303 or LOC103648195 or LOC103650303 or LOC103648197 or LOC103650303 or LOC100273217 or LOC103650303 or LOC100193894 or LOC103650303 or LOC100282692 or LOC103650303 or ts2 or LOC103650303 or LOC100192507 or LOC103650303 or LOC100272357 or LOC103650303 or LOC100383565 or LOC103650303 or LOC100286139 or LOC103650303 or LOC542363 or LOC103650303 or LOC103644286 or LOC100273624 or GRMZM2G358051 or LOC100273624 or LOC100383092 or LOC100273624 or GRMZM2G118183 or LOC100273624 or GRMZM2G416110 or LOC100273624 or LOC100273168 or LOC100273624 or LOC103504713 or LOC100273624 or GRMZM2G059361 or LOC100273624 or LOC100272980 or LOC100273624 or LOC100272980 or LOC100273624 or LOC100272665 or LOC100273624 or LOC103639250 or LOC100273624 or LOC100282854 or LOC100273624 or LOC100384630 or LOC100273624 or LOC100381485 or LOC100273624 or LOC103633384 or LOC100273624 or LOC100216664 or LOC100273624 or LOC100280106 or LOC100273624 or LOC103629782 or LOC100273624 or LOC100273876 or LOC100273624 or LOC100282128 or LOC100273624 or LOC100284029 or LOC100273624 or LOC100274506 or LOC100273624 or LOC100277072 or LOC100273624 or gl8 or LOC100273624 or LOC542459 or LOC100273624 or LOC542364 or LOC100273624 or LOC100382854 or LOC100273624 or LOC103653730 or LOC100273624 or LOC100272578 or LOC100273624 or GRMZM2G005107 or LOC100273624 or LOC100191925 or LOC100273624 or LOC100286255 or LOC100273624 or LOC103646607 or LOC100273624 or LOC103646611 or LOC100273624 or LOC100282413 or LOC100273624 or LOC103648195 or LOC100273624 or LOC103648197 or LOC100273624 or LOC100273217 or LOC100273624 or LOC100193894 or LOC100273624 or LOC100282692 or LOC100273624 or ts2 or LOC100273624 or LOC100192507 or LOC100273624 or LOC100272357 or LOC100273624 or LOC100383565 or LOC100273624 or LOC100286139 or LOC100273624 or LOC542363 or LOC100273624 or LOC103644286 or GRMZM2G358051 or LOC100383092 or GRMZM2G358051 or GRMZM2G118183 or GRMZM2G358051 or GRMZM2G416110 or GRMZM2G358051 or LOC100273168 or GRMZM2G358051 or LOC103504713 or GRMZM2G358051 or GRMZM2G059361 or GRMZM2G358051 or LOC100272980 or GRMZM2G358051 or LOC100272980 or GRMZM2G358051 or LOC100272665 or GRMZM2G358051 or LOC103639250 or GRMZM2G358051 or LOC100282854 or GRMZM2G358051 or LOC100384630 or GRMZM2G358051 or LOC100381485 or GRMZM2G358051 or LOC103633384 or GRMZM2G358051 or LOC100216664 or GRMZM2G358051 or LOC100280106 or GRMZM2G358051 or LOC103629782 or GRMZM2G358051 or LOC100273876 or GRMZM2G358051 or LOC100282128 or GRMZM2G358051 or LOC100284029 or GRMZM2G358051 or LOC100274506 or GRMZM2G358051 or LOC100277072 or GRMZM2G358051 or gl8 or GRMZM2G358051 or LOC542459 or GRMZM2G358051 or LOC542364 or GRMZM2G358051 or LOC100382854 or GRMZM2G358051 or LOC103653730 or GRMZM2G358051 or LOC100272578 or GRMZM2G358051 or GRMZM2G005107 or GRMZM2G358051 or LOC100191925 or GRMZM2G358051 or LOC100286255 or GRMZM2G358051 or LOC103646607 or GRMZM2G358051 or LOC103646611 or GRMZM2G358051 or LOC100282413 or GRMZM2G358051 or LOC103648195 or GRMZM2G358051 or LOC103648197 or GRMZM2G358051 or LOC100273217 or GRMZM2G358051 or LOC100193894 or GRMZM2G358051 or LOC100282692 or GRMZM2G358051 or ts2 or GRMZM2G358051 or LOC100192507 or GRMZM2G358051 or LOC100272357 or GRMZM2G358051 or LOC100383565 or GRMZM2G358051 or LOC100286139 or GRMZM2G358051 or LOC542363 or GRMZM2G358051 or LOC103644286 or LOC100383092 or GRMZM2G118183 or LOC100383092 or GRMZM2G416110 or LOC100383092 or LOC100273168 or LOC100383092 or LOC103504713 or LOC100383092 or GRMZM2G059361 or LOC100383092 or LOC100272980 or LOC100383092 or LOC100272980 or LOC100383092 or LOC100272665 or LOC100383092 or LOC103639250 or LOC100383092 or LOC100282854 or LOC100383092 or LOC100384630 or LOC100383092 or LOC100381485 or LOC100383092 or LOC103633384 or LOC100383092 or LOC100216664 or LOC100383092 or LOC100280106 or LOC100383092 or LOC103629782 or LOC100383092 or LOC100273876 or LOC100383092 or LOC100282128 or LOC100383092 or LOC100284029 or LOC100383092 or LOC100274506 or LOC100383092 or LOC100277072 or LOC100383092 or gl8 or LOC100383092 or LOC542459 or LOC100383092 or LOC542364 or LOC100383092 or LOC100382854 or LOC100383092 or LOC103653730 or LOC100383092 or LOC100272578 or LOC100383092 or GRMZM2G005107 or LOC100383092 or LOC100191925 or LOC100383092 or LOC100286255 or LOC100383092 or LOC103646607 or LOC100383092 or LOC103646611 or LOC100383092 or LOC100282413 or LOC100383092 or LOC103648195 or LOC100383092 or LOC103648197 or LOC100383092 or LOC100273217 or LOC100383092 or LOC100193894 or LOC100383092 or LOC100282692 or LOC100383092 or ts2 or LOC100383092 or LOC100192507 or LOC100383092 or LOC100272357 or LOC100383092 or LOC100383565 or LOC100383092 or LOC100286139 or LOC100383092 or LOC542363 or LOC100383092 or LOC103644286 or GRMZM2G118183 or GRMZM2G416110 or GRMZM2G118183 or LOC100273168 or GRMZM2G118183 or LOC103504713 or GRMZM2G118183 or GRMZM2G059361 or GRMZM2G118183 or LOC100272980 or GRMZM2G118183 or LOC100272980 or GRMZM2G118183 or LOC100272665 or GRMZM2G118183 or LOC103639250 or GRMZM2G118183 or LOC100282854 or GRMZM2G118183 or LOC100384630 or GRMZM2G118183 or LOC100381485 or GRMZM2G118183 or LOC103633384 or GRMZM2G118183 or LOC100216664 or GRMZM2G118183 or LOC100280106 or GRMZM2G118183 or LOC103629782 or GRMZM2G118183 or LOC100273876 or GRMZM2G118183 or LOC100282128 or GRMZM2G118183 or LOC100284029 or GRMZM2G118183 or LOC100274506 or GRMZM2G118183 or LOC100277072 or GRMZM2G118183 or gl8 or GRMZM2G118183 or LOC542459 or GRMZM2G118183 or LOC542364 or GRMZM2G118183 or LOC100382854 or GRMZM2G118183 or LOC103653730 or GRMZM2G118183 or LOC100272578 or GRMZM2G118183 or GRMZM2G005107 or GRMZM2G118183 or LOC100191925 or GRMZM2G118183 or LOC100286255 or GRMZM2G118183 or LOC103646607 or GRMZM2G118183 or LOC103646611 or GRMZM2G118183 or LOC100282413 or GRMZM2G118183 or LOC103648195 or GRMZM2G118183 or LOC103648197 or GRMZM2G118183 or LOC100273217 or GRMZM2G118183 or LOC100193894 or GRMZM2G118183 or LOC100282692 or GRMZM2G118183 or ts2 or GRMZM2G118183 or LOC100192507 or GRMZM2G118183 or LOC100272357 or GRMZM2G118183 or LOC100383565 or GRMZM2G118183 or LOC100286139 or GRMZM2G118183 or LOC542363 or GRMZM2G118183 or LOC103644286 or GRMZM2G416110 or LOC100273168 or GRMZM2G416110 or LOC103504713 or GRMZM2G416110 or GRMZM2G059361 or GRMZM2G416110 or LOC100272980 or GRMZM2G416110 or LOC100272980 or GRMZM2G416110 or LOC100272665 or GRMZM2G416110 or LOC103639250 or GRMZM2G416110 or LOC100282854 or GRMZM2G416110 or LOC100384630 or GRMZM2G416110 or LOC100381485 or GRMZM2G416110 or LOC103633384 or GRMZM2G416110 or LOC100216664 or GRMZM2G416110 or LOC100280106 or GRMZM2G416110 or LOC103629782 or GRMZM2G416110 or LOC100273876 or GRMZM2G416110 or LOC100282128 or GRMZM2G416110 or LOC100284029 or GRMZM2G416110 or LOC100274506 or GRMZM2G416110 or LOC100277072 or GRMZM2G416110 or gl8 or GRMZM2G416110 or LOC542459 or GRMZM2G416110 or LOC542364 or GRMZM2G416110 or LOC100382854 or GRMZM2G416110 or LOC103653730 or GRMZM2G416110 or LOC100272578 or GRMZM2G416110 or GRMZM2G005107 or GRMZM2G416110 or LOC100191925 or GRMZM2G416110 or LOC100286255 or GRMZM2G416110 or LOC103646607 or GRMZM2G416110 or LOC103646611 or GRMZM2G416110 or LOC100282413 or GRMZM2G416110 or LOC103648195 or GRMZM2G416110 or LOC103648197 or GRMZM2G416110 or LOC100273217 or GRMZM2G416110 or LOC100193894 or GRMZM2G416110 or LOC100282692 or GRMZM2G416110 or ts2 or GRMZM2G416110 or LOC100192507 or GRMZM2G416110 or LOC100272357 or GRMZM2G416110 or LOC100383565 or GRMZM2G416110 or LOC100286139 or GRMZM2G416110 or LOC542363 or GRMZM2G416110 or LOC103644286 or LOC100273168 or LOC103504713 or LOC100273168 or GRMZM2G059361 or LOC100273168 or LOC100272980 or LOC100273168 or LOC100272980 or LOC100273168 or LOC100272665 or LOC100273168 or LOC103639250 or LOC100273168 or LOC100282854 or LOC100273168 or LOC100384630 or LOC100273168 or LOC100381485 or LOC100273168 or LOC103633384 or LOC100273168 or LOC100216664 or LOC100273168 or LOC100280106 or LOC100273168 or LOC103629782 or LOC100273168 or LOC100273876 or LOC100273168 or LOC100282128 or LOC100273168 or LOC100284029 or LOC100273168 or LOC100274506 or LOC100273168 or LOC100277072 or LOC100273168 or gl8 or LOC100273168 or LOC542459 or LOC100273168 or LOC542364 or LOC100273168 or LOC100382854 or LOC100273168 or LOC103653730 or LOC100273168 or LOC100272578 or LOC100273168 or GRMZM2G005107 or LOC100273168 or LOC100191925 or LOC100273168 or LOC100286255 or LOC100273168 or LOC103646607 or LOC100273168 or LOC103646611 or LOC100273168 or LOC100282413 or LOC100273168 or LOC103648195 or LOC100273168 or LOC103648197 or LOC100273168 or LOC100273217 or LOC100273168 or LOC100193894 or LOC100273168 or LOC100282692 or LOC100273168 or ts2 or LOC100273168 or LOC100192507 or LOC100273168 or LOC100272357 or LOC100273168 or LOC100383565 or LOC100273168 or LOC100286139 or LOC100273168 or LOC542363 or LOC100273168 or LOC103644286 or LOC103504713 or GRMZM2G059361 or LOC103504713 or LOC100272980 or LOC103504713 or LOC100272980 or LOC103504713 or LOC100272665 or LOC103504713 or LOC103639250 or LOC103504713 or LOC100282854 or LOC103504713 or LOC100384630 or LOC103504713 or LOC100381485 or LOC103504713 or LOC103633384 or LOC103504713 or LOC100216664 or LOC103504713 or LOC100280106 or LOC103504713 or LOC103629782 or LOC103504713 or LOC100273876 or LOC103504713 or LOC100282128 or LOC103504713 or LOC100284029 or LOC103504713 or LOC100274506 or LOC103504713 or LOC100277072 or LOC103504713 or gl8 or LOC103504713 or LOC542459 or LOC103504713 or LOC542364 or LOC103504713 or LOC100382854 or LOC103504713 or LOC103653730 or LOC103504713 or LOC100272578 or LOC103504713 or GRMZM2G005107 or LOC103504713 or LOC100191925 or LOC103504713 or LOC100286255 or LOC103504713 or LOC103646607 or LOC103504713 or LOC103646611 or LOC103504713 or LOC100282413 or LOC103504713 or LOC103648195 or LOC103504713 or LOC103648197 or LOC103504713 or LOC100273217 or LOC103504713 or LOC100193894 or LOC103504713 or LOC100282692 or LOC103504713 or ts2 or LOC103504713 or LOC100192507 or LOC103504713 or LOC100272357 or LOC103504713 or LOC100383565 or LOC103504713 or LOC100286139 or LOC103504713 or LOC542363 or LOC103504713 or LOC103644286 or GRMZM2G059361 or LOC100272980 or GRMZM2G059361 or LOC100272980 or GRMZM2G059361 or LOC100272665 or GRMZM2G059361 or LOC103639250 or GRMZM2G059361 or LOC100282854 or GRMZM2G059361 or LOC100384630 or GRMZM2G059361 or LOC100381485 or GRMZM2G059361 or LOC103633384 or GRMZM2G059361 or LOC100216664 or GRMZM2G059361 or LOC100280106 or GRMZM2G059361 or LOC103629782 or GRMZM2G059361 or LOC100273876 or GRMZM2G059361 or LOC100282128 or GRMZM2G059361 or LOC100284029 or GRMZM2G059361 or LOC100274506 or GRMZM2G059361 or LOC100277072 or GRMZM2G059361 or gl8 or GRMZM2G059361 or LOC542459 or GRMZM2G059361 or LOC542364 or GRMZM2G059361 or LOC100382854 or GRMZM2G059361 or LOC103653730 or GRMZM2G059361 or LOC100272578 or GRMZM2G059361 or GRMZM2G005107 or GRMZM2G059361 or LOC100191925 or GRMZM2G059361 or LOC100286255 or GRMZM2G059361 or LOC103646607 or GRMZM2G059361 or LOC103646611 or GRMZM2G059361 or LOC100282413 or GRMZM2G059361 or LOC103648195 or GRMZM2G059361 or LOC103648197 or GRMZM2G059361 or LOC100273217 or GRMZM2G059361 or LOC100193894 or GRMZM2G059361 or LOC100282692 or GRMZM2G059361 or ts2 or GRMZM2G059361 or LOC100192507 or GRMZM2G059361 or LOC100272357 or GRMZM2G059361 or LOC100383565 or GRMZM2G059361 or LOC100286139 or GRMZM2G059361 or LOC542363 or GRMZM2G059361 or LOC103644286 or LOC100272980 or LOC100272980 or LOC100272980 or LOC100272665 or LOC100272980 or LOC103639250 or LOC100272980 or LOC100282854 or LOC100272980 or LOC100384630 or LOC100272980 or LOC100381485 or LOC100272980 or LOC103633384 or LOC100272980 or LOC100216664 or LOC100272980 or LOC100280106 or LOC100272980 or LOC103629782 or LOC100272980 or LOC100273876 or LOC100272980 or LOC100282128 or LOC100272980 or LOC100284029 or LOC100272980 or LOC100274506 or LOC100272980 or LOC100277072 or LOC100272980 or gl8 or LOC100272980 or LOC542459 or LOC100272980 or LOC542364 or LOC100272980 or LOC100382854 or LOC100272980 or LOC103653730 or LOC100272980 or LOC100272578 or LOC100272980 or GRMZM2G005107 or LOC100272980 or LOC100191925 or LOC100272980 or LOC100286255 or LOC100272980 or LOC103646607 or LOC100272980 or LOC103646611 or LOC100272980 or LOC100282413 or LOC100272980 or LOC103648195 or LOC100272980 or LOC103648197 or LOC100272980 or LOC100273217 or LOC100272980 or LOC100193894 or LOC100272980 or LOC100282692 or LOC100272980 or ts2 or LOC100272980 or LOC100192507 or LOC100272980 or LOC100272357 or LOC100272980 or LOC100383565 or LOC100272980 or LOC100286139 or LOC100272980 or LOC542363 or LOC100272980 or LOC103644286 or LOC100272980 or LOC100272665 or LOC100272980 or LOC103639250 or LOC100272980 or LOC100282854 or LOC100272980 or LOC100384630 or LOC100272980 or LOC100381485 or LOC100272980 or LOC103633384 or LOC100272980 or LOC100216664 or LOC100272980 or LOC100280106 or LOC100272980 or LOC103629782 or LOC100272980 or LOC100273876 or LOC100272980 or LOC100282128 or LOC100272980 or LOC100284029 or LOC100272980 or LOC100274506 or LOC100272980 or LOC100277072 or LOC100272980 or gl8 or LOC100272980 or LOC542459 or LOC100272980 or LOC542364 or LOC100272980 or LOC100382854 or LOC100272980 or LOC103653730 or LOC100272980 or LOC100272578 or LOC100272980 or GRMZM2G005107 or LOC100272980 or LOC100191925 or LOC100272980 or LOC100286255 or LOC100272980 or LOC103646607 or LOC100272980 or LOC103646611 or LOC100272980 or LOC100282413 or
(continued) LOC100272980 or LOC103648195 or LOC100272980 or LOC103648197 or LOC100272980 or LOC100273217 or LOC100272980 or LOC100193894 or LOC100272980 or LOC100282692 or LOC100272980 or ts2 or LOC100272980 | -
MR00112[c] | H2O + Alpha-L-Fucoside ⇌ Alcohol + L-Fucose |  Bundle sheath cytosol | - | LOC100285541 or LOC100285863 or LOC100285541 or LOC100191527 or LOC100285541 or LOC100284864 or LOC100285541 or LOC100285202 or LOC100285541 or LOC100192871 or LOC100285541 or LOC103647598 or LOC100285863 or LOC100191527 or LOC100285863 or LOC100284864 or LOC100285863 or LOC100285202 or LOC100285863 or LOC100192871 or LOC100285863 or LOC103647598 or LOC100191527 or LOC100284864 or LOC100191527 or LOC100285202 or LOC100191527 or LOC100192871 or LOC100191527 or LOC103647598 or LOC100284864 or LOC100285202 or LOC100284864 or LOC100192871 or LOC100284864 or LOC103647598 or LOC100285202 or LOC100192871 or LOC100285202 or LOC103647598 or LOC100192871 or LOC103647598 | -
MR00910[c] | Oxygen + Rh + Reduced-Flavoproteins ⇌ H2O + Alcohol + Oxidized-Flavoproteins |  Bundle sheath cytosol | - | LOC100126887 | -
MR00022[c] | CoA + Bcaa-Dehydrogenase-2Mp-Dh-Lipoyl ⇌ Bcaa-Dehydrogenase-Dh-Lipoyl + 2-Methylpropanoyl-CoA |  Bundle sheath cytosol | - | LOC100283617 | -
MR00179[c] | CoA + Bcaa-Dehydrogenase-3Mb-Dh-Lipoyl ⇌ Bcaa-Dehydrogenase-Dh-Lipoyl + 3-Methylbutanoyl-CoA |  Bundle sheath cytosol | - | LOC100283617 | -
MR00545[c] | H+ + 3-Methylbutanoyl-CoA + 2 Malonyl-CoA ⇌ 2 CO2 + 3 CoA + 6-Isobutyl-4-Hydroxy-2-Pyrone |  Bundle sheath cytosol | - | LOC100282642 or c2 or LOC100282642 or LOC100282779 or c2 or LOC100282779 | -
MR00185[c] | CoA + Bcaa-Dehydrogenase-2Mb-Dh-Lipoyl ⇌ Bcaa-Dehydrogenase-Dh-Lipoyl + 2-Methyl-Butyryl-CoA |  Bundle sheath cytosol | - | LOC100283617 | -